One subsystem of 515619.6 (emmamglass/Bacterial_Pathogens_GENRE_Database), a genome-scale metabolic model of Agathobacter rectalis ATCC 33656: 7 reactions and 7 genes.
The model file names no subsystems; reactions are grouped by the subsystem or pathway that their identifiers have in BiGG, VMH, KEGG or MetaCyc, so a group may be only a fragment of its pathway.
Gene identifiers with a prefix, such as ere:EUBREC_2331, appear to be sequence matches in KEGG and can belong to other species.

reaction | equation | compartment | EC | gene rule | PMID
2-Hydroxybutyrate:NAD+ oxidoreductase | 2-Hydroxybutyrate + NAD <=> 2-Oxobutyrate + NADH + H+ | cytosol | 1.1.1.27 | ere:EUBREC_2331 | -
2-Oxobutanoate formate lyase | CoA + 2-Oxobutyrate <=> Propionyl-CoA + Formate | cytosol | 2.3.1.-, 2.3.1.54 | ere:EUBREC_0469 | -
PTAALT-RXN | Phosphate + Propionyl-CoA <=> CoA + Propionyl phosphate | cytosol | 2.3.1.-, 2.3.1.222, 2.3.1.8 | ere:EUBREC_1443 | -
ATP:propanoate phosphotransferase | Propionate + ATP <=> Propionyl phosphate + ADP | cytosol | 2.7.2.1, 2.7.2.15 | ere:EUBREC_1494 | -
Glycerone-Phosphate Phosphate-Lyase (Methylglyoxal-Forming) | Glycerone-phosphate => Phosphate + 2-Oxopropanal | cytosol | 4.2.3.3 | ere:EUBREC_1738 | -
Malonyl-Coa:Pyruvate Carboxytransferase | Malonyl-CoA + Pyruvate <=> Acetyl-CoA + Oxaloacetate | cytosol | 2.1.3.1 | ars:ADJ73_02380 | -
Propane-1,2-diol:NAD+ oxidoreductase | 1,2-Propanediol + NAD <=> L-Lactaldehyde + NADH + H+ | cytosol | 1.1.1.77 | ere:EUBREC_1091 | -

Genes: ere:EUBREC_2331, ere:EUBREC_1738, ars:ADJ73_02380, ere:EUBREC_1494, ere:EUBREC_0469, ere:EUBREC_1443, ere:EUBREC_1091

Subsystem: Propanoate metabolism